iDT1294Photo (wasd-2025/PNSB): Intracellular demand
Organism: an organism or community that the file does not name
12 reactions.
The model file names no subsystems; reactions are grouped by the subsystem or pathway that their identifiers have in BiGG, VMH, KEGG or MetaCyc, so a group may be only a fragment of its pathway.

Boundary reactions, unknown, leaves the system: Formate; Hydrogen; Dialurate; Carbon monoxide; 5'-deoxyribose; S-Adenosyl-4-methylthio-2-oxobutanoate; Photon energy loss (heat/fluorescence); Succinate; 2-Oxoglutarate; Acetate; D-Lactate; PHB granule.